Lysine biosynthesis in Synechocystis sp. PCC 6803 substr. PCC-N
Subsystem of Path2Models BMID000000140716, a genome-scale metabolic model of Synechocystis sp. PCC 6803 substr. PCC-N. It holds 13 reactions and 20 genes.
The model assigns no subsystems; reactions are grouped by the KEGG pathway of their KEGG reaction, so a group may be only a fragment of its pathway. Arrows are two-way because the pipeline did not curate directions.

reaction | equation | compartment | EC | gene rule | PMID
ATP:L-aspartate 4-phosphotransferase | ATP + L-aspartate(1-) <=> 4-phosphonato-L-aspartic acid(2-) + ADP | intracellular | 2.7.2.4 | SYNPCCN_2970 or MetaCyc_GJOT_3026_MONOMER | -
L-Aspartate-4-semialdehyde:NADP+ oxidoreductase (phosphorylating) | H(+) + 4-phosphonato-L-aspartic acid(2-) + NADPH <=> L-aspartate 4-semialdehyde + NADP(+) + phosphate | intracellular | 1.2.1.11 | SYNPCCN_2904 or MetaCyc_GJOT_2954_MONOMER | -
L-Homoserine:NAD+ oxidoreductase | H(+) + NADH(2-) + L-aspartate 4-semialdehyde <=> L-homoserine zwitterion + NAD(+) | intracellular | 1.1.1.3 | SYNPCCN_2360 | -
L-homoserine:NADP+ oxidoreductase | H(+) + L-aspartate 4-semialdehyde + NADPH <=> L-homoserine zwitterion + NADP(+) | intracellular | 1.1.1.3 | SYNPCCN_2360 or MetaCyc_GJOT_2403_MONOMER | -
2,3,4,5-Tetrahydrodipicolinate:NADP+ oxidoreductase | H(+) + NADPH + (S)-2,3-dihydrodipicolinate <=> (S)-2,3,4,5-tetrahydrodipicolinate(2-) + NADP(+) | intracellular | 1.3.1.26 | SYNPCCN_0066 | -
LL-2,6-diaminoheptanedioate:2-oxoglutarate aminotransferase | H(+) + H2O + (S)-2,3,4,5-tetrahydrodipicolinate(2-) + L-glutamate <=> 2-oxoglutarate + (2S,6S)-2,6-diaminopimelic acid dizwitterion | intracellular | 2.6.1.83 | SYNPCCN_2238 or SYNPCCN_2619 or MetaCyc_GJOT_2666_MONOMER | -
LL-2,6-Diaminoheptanedioate 2-epimerase | (2S,6S)-2,6-diaminopimelic acid dizwitterion <=> meso-2,6-diaminopimelic acid dizwitterion | intracellular | 5.1.1.7 | SYNPCCN_3077 or MetaCyc_GJOT_3136_MONOMER | -
meso-2,6-diaminoheptanedioate carboxy-lyase (L-lysine-forming) | H(+) + meso-2,6-diaminopimelic acid dizwitterion <=> CO(2) + L-lysinium(1+) | intracellular | 4.1.1.20 | SYNPCCN_2866 or MetaCyc_GJOT_2914_MONOMER | -
UDP-N-acetylmuramoyl-L-alanyl-D-glutamate:(L)-meso-2,6-diaminoheptanedioate gamma-ligase (ADP-forming) | H(+) + UDP-N-acetylmuramoyl-L-alanyl-D-gamma-glutamyl-meso-2,6-diaminoheptanedioate(4-) + ADP + phosphate <=> ATP + meso-2,6-diaminopimelic acid dizwitterion + UDP-N-acetylmuramoyl-L-alanyl-D-glutamate(4-) | intracellular | 6.3.2.13 | SYNPCCN_2850 or MetaCyc_GJOT_2898_MONOMER | -
2,3,4,5-Tetrahydrodipicolinate:NAD+ oxidoreductase | H(+) + NADH(2-) + (S)-2,3-dihydrodipicolinate <=> (S)-2,3,4,5-tetrahydrodipicolinate(2-) + NAD(+) | intracellular | 1.3.1.26 | SYNPCCN_0066 | -
R04336 | H(+) + H2O + (S)-2,3,4,5-tetrahydrodipicolinate(2-) <=> (S)-2-amino-6-oxopimelate | intracellular | 3.5.99.- | - | -
L-aspartate-4-semialdehyde hydro-lyase [adding pyruvate and cyclizing; (2S,4S)-4-hydroxy-2,3,4,5-tetrahydrodipicolinate-forming] | pyruvate + L-aspartate 4-semialdehyde <=> H(+) + H2O + (4S)-4-hydroxy-2,3,4,5-tetrahydro-(2S)-dipicolinate | intracellular | 4.3.3.-, 4.3.3.7 | SYNPCCN_2905 or MetaCyc_GJOT_2955_MONOMER | -
UDP-N-acetylmuramoyl-L-alanyl-D-glutamyl-meso-2,6-diaminoheptanedioate:D-alanyl-D-alanine ligase(ADP-forming) | H(+) + UDP-N-acetylmuramoyl-L-alanyl-D-glutamyl-6-carboxy-L-lysyl-D-alanyl-D-alanine + ADP + phosphate <=> UDP-N-acetylmuramoyl-L-alanyl-D-gamma-glutamyl-meso-2,6-diaminoheptanedioate(4-) + ATP + D-alanyl-D-alanine | intracellular | 6.3.2.10, 6.3.2.15 | SYNPCCN_1595 or MetaCyc_GJOT_1616_MONOMER | -

Genes: SYNPCCN_2970, MetaCyc_GJOT_3026_MONOMER, SYNPCCN_2904, MetaCyc_GJOT_2954_MONOMER, SYNPCCN_2360, MetaCyc_GJOT_2403_MONOMER, SYNPCCN_2238, SYNPCCN_2619, MetaCyc_GJOT_2666_MONOMER, SYNPCCN_1595, MetaCyc_GJOT_1616_MONOMER, SYNPCCN_2905, MetaCyc_GJOT_2955_MONOMER, SYNPCCN_0066, SYNPCCN_3077, MetaCyc_GJOT_3136_MONOMER, SYNPCCN_2866, MetaCyc_GJOT_2914_MONOMER, SYNPCCN_2850, MetaCyc_GJOT_2898_MONOMER